A KEGG organism pathway
Organism: Francisella philomiragia O#319-067 (Prokaryotes > Bacteria > other Gammaproteobacteria > Francisella)
The steps and any description are KEGG's general ones. This genome's genes are matched to them by orthology.

Reaction sequence 1
1) 3-Phospho-D-glycerate => 3-Phosphonooxypyruvate. 3-Phospho-D-glycerate + NAD+ <=> 3-Phosphonooxypyruvate + NADH + H+ (R01513, EC 1.1.1.95). Catalysed by D-3-phosphoglycerate dehydrogenase / 2-oxoglutarate reductase: KU46_1877.
2) 3-Phosphonooxypyruvate => O-Phospho-L-serine. O-Phospho-L-serine + 2-Oxoglutarate <=> 3-Phosphonooxypyruvate + L-Glutamate (R04173, EC 2.6.1.52). Catalysed by phosphoserine aminotransferase: KU46_1449.
3) O-Phospho-L-serine => L-Serine. O-Phospho-L-serine + H2O <=> L-Serine + Orthophosphate (R00582, EC 3.1.3.3). Catalysed by phosphoserine phosphatase: KU46_1245.

Further reactions
Glycine => L-Serine. 5,10-Methylenetetrahydrofolate + Glycine + H2O <=> Tetrahydrofolate + L-Serine (R00945, EC 2.1.2.1). Catalysed by glycine hydroxymethyltransferase: KU46_1884.
2-Phospho-D-glycerate <=> Phosphoenolpyruvate. 2-Phospho-D-glycerate <=> Phosphoenolpyruvate + H2O (R00658, EC 4.2.1.11). Catalysed by enolase 1/2/3: eno (KU46_1157), eno (KU46_1387).
Phosphoenolpyruvate => Oxaloacetate. Orthophosphate + Oxaloacetate <=> H2O + Phosphoenolpyruvate + CO2 (R00345, EC 4.1.1.31). Catalysed by phosphoenolpyruvate carboxylase: KU46_739.
Oxaloacetate => (S)-Malate. (S)-Malate + NAD+ <=> Oxaloacetate + NADH + H+ (R00342, EC 1.1.1.37). Catalysed by malate dehydrogenase: mdh (KU46_1680).
Acetate <=> Acetyl phosphate. ATP + Acetate <=> ADP + Acetyl phosphate (R00315, EC 2.7.2.1). Catalysed by acetate kinase: ackA (KU46_646).
Acetyl phosphate <=> Acetyl-CoA. Acetyl-CoA + Orthophosphate <=> CoA + Acetyl phosphate (R00230, EC 2.3.1.8). Catalysed by phosphate acetyltransferase: pta (KU46_647).
Acetate <=> Acetyl-CoA. ATP + Acetate + CoA <=> AMP + Diphosphate + Acetyl-CoA (R00235, EC 6.2.1.1). Catalysed by acetyl-CoA synthetase: acs (KU46_1413).
(2R)-3-Sulfolactate => 3-Sulfopyruvate. (2R)-3-Sulfolactate + NAD+ <=> 3-Sulfopyruvate + NADH + H+ (R07136, EC 1.1.1.37). Catalysed by malate dehydrogenase: mdh.
Glycerone phosphate <=> D-Fructose 1,6-bisphosphate. D-Fructose 1,6-bisphosphate <=> Glycerone phosphate + D-Glyceraldehyde 3-phosphate (R01068, EC 4.1.2.13). Catalysed by fructose-bisphosphate aldolase, class II: fba (KU46_1958).
D-Fructose 1,6-bisphosphate => D-Fructose 6-phosphate. D-Fructose 1,6-bisphosphate + H2O <=> D-Fructose 6-phosphate + Orthophosphate (R00762, EC 3.1.3.11). Catalysed by fructose-1,6-bisphosphatase II: glpX (KU46_830).
L-Serine => 5,10-Methylenetetrahydromethanopterin. L-Serine + 5,6,7,8-Tetrahydromethanopterin <=> 5,10-Methylenetetrahydromethanopterin + Glycine + H2O (R09099, EC 2.1.2.1). Catalysed by glycine hydroxymethyltransferase: KU46_1884.
2-Phospho-D-glycerate <=> 3-Phospho-D-glycerate (R01518, EC 5.4.2.12). Catalysed by 2,3-bisphosphoglycerate-independent phosphoglycerate mutase: gpmI (KU46_1206).
S-(Hydroxymethyl)glutathione => S-Formylglutathione. S-(Hydroxymethyl)glutathione + NAD+ <=> S-Formylglutathione + NADH + H+ (R06983, EC 1.1.1.284). Catalysed by S-(hydroxymethyl)glutathione dehydrogenase / alcohol dehydrogenase: KU46_935.

Name of this pathway: Methane metabolism - Francisella philomiragia O#319-067
KEGG pathway fpx00680
Class: Metabolism > Energy metabolism

Methane is metabolized principally by methanotrophs and methanogens in the global carbon cycle. Methanotrophs consume methane as the only source of carbon, while methanogens produce methane as a metabolic byproduct. Methylotrophs, which are microorganisms that can obtain energy for growth by oxidizing one-carbon compounds, such as methanol and methane, are situated between methanotrophs and methanogens. Methanogens can obtain energy for growth by converting a limited number of substrates to methane under anaerobic conditions. Three types of methanogenic pathways are known: CO2 to methane, methanol to methane, and acetate to methane. Methanogens use 2-mercaptoethanesulfonate (CoM; coenzyme M) as the terminal methyl carrier in methanogenesis and have four enzymes for CoM biosynthesis. Coenzyme B-Coenzyme M heterodisulfide reductase (Hdr), requiring for the final reaction steps of methanogenic pathway, is divided into two types: cytoplasmic HdrABC in most methanogens and membrane-bound HdrED in Methanosarcina species. In methanotrophs and methyltrophs methane is oxidized to form formaldehyde, which is at the diverging point for further oxidation to CO2 for energy source and assimilation for biosynthesis. There are three pathways that convert formaldehyde to C2 or C3 compounds: serine pathway, ribulose monophosphate pathway, and xylulose monophosphate pathway. The first two pathways are found in prokaryotes and the third is found in yeast. As a special case of methylotrophs, various amines can be used as carbon sources in trimethylamine metabolism.

Modules complete in this genome
Serine biosynthesis, glycerate-3P => serine (M00020)
